Peptidoglycan biosynthesis in Gemella sanguinis (metagenomic species pangenome msp_0974c)
Subsystem of Gut microbiome atlas model msp_0974c, a genome-scale metabolic model of Gemella sanguinis (metagenomic species pangenome msp_0974c). It holds 13 reactions.
The model file names no subsystems; reactions are grouped by the subsystem or pathway that their identifiers have in BiGG, VMH, KEGG or MetaCyc, so a group may be only a fragment of its pathway.

1. UDP-N-acetylmuramoyl-L-alanyl-D-glutamate:L-lysine ligase, EC 6.3.2.7
   ATP + L-Lysine + UDP-N-acetylmuramoyl-L-alanyl-D-glutamate -> ADP + Phosphate + H+ + UDP-N-acetylmuramoyl-L-alanyl-D-glutamyl-L-lysine  (cytosol)

2. UDP-N-acetylmuramoyl-L-alanyl-D-glutamyl-L-lysine:alanyl-D-alanine, EC 6.3.2.10
   ATP + Ala-Ala + UDP-N-acetylmuramoyl-L-alanyl-D-glutamyl-L-lysine -> ADP + Phosphate + H+ + UDP-N-acetylmuramoyl-L-alanyl-D-glutamyl-L-lysyl-D-alanyl-D-alanine  (cytosol)

3. UDP-N-acetylmuramoyl-L-alanyl-D-glutamate:L-lysine ligase, EC 6.3.2.7
   ATP + L-Lysine + UDP-N-acetylmuramoyl-L-alanyl-D-glutamate -> ADP + Phosphate + H+ + UDP-N-acetylmuramoyl-L-alanyl-gamma-D-glutamyl-L-lysine  (cytosol)

4. UDP-N-acetylmuramoyl-L-alanyl-D-glutamyl-L-lysine:alanyl-D-alanine, EC 6.3.2.10
   ATP + Ala-Ala + UDP-N-acetylmuramoyl-L-alanyl-gamma-D-glutamyl-L-lysine -> ADP + Phosphate + H+ + UDPMurAc(oyl-L-Ala-D-gamma-Glu-L-Lys-D-Ala-D-Ala)  (cytosol)

5. UDPMurAc(oyl-L-Ala-D-gamma-Glu-L-Lys-D-Ala-D-Ala):undecaprenyl-, EC 2.7.8.13
   Undecaprenylphosphate + UDPMurAc(oyl-L-Ala-D-gamma-Glu-L-Lys-D-Ala-D-Ala) <-> UMP + MurAc(oyl-L-Ala-D-gamma-Glu-L-Lys-D-Ala-D-Ala)-diphospho- undecaprenol  (cytosol)

6. UDPMurAc(oyl-L-Ala-D-gamma-Glu-L-Lys-D-Ala-D-Ala):undecaprenyl-, EC 2.7.8.13
   Undecaprenylphosphate + UDP-N-acetylmuramoyl-L-alanyl-D-glutamyl-6-carboxy-L-lysyl-D-alanyl- D-alanine <-> UMP + Undecaprenyl-diphospho-N-acetylmuramoyl-L-alanyl-D-glutamyl-meso-2-6-diaminopimeloyl-D-alanyl-D-alanine  (cytosol)

7. UDP-N-acetylglucosamine-N-acetylmuramyl-(pentapeptide)pyrophosphoryl-undecaprenol N-acetylglucosamine transferase, EC 2.4.1.227
   UDP-N-acetylglucosamine + Undecaprenyl-diphospho-N-acetylmuramoyl-L-alanyl-D-glutamyl-meso-2-6-diaminopimeloyl-D-alanyl-D-alanine <-> UDP + Undecaprenyl-diphospho-N-acetylmuramoyl--N-acetylglucosamine-L-ala-D-glu-meso-2-6-diaminopimeloyl-D-ala-D-ala  (cytosol)

8. UDP-N-acetylglucosamine-N-acetylmuramyl-(pentapeptide)pyrophosphoryl-undecaprenol N-acetylglucosamine transferase, EC 2.4.1.227
   UDP-N-acetylglucosamine + MurAc(oyl-L-Ala-D-gamma-Glu-L-Lys-D-Ala-D-Ala)-diphospho- undecaprenol <-> UDP + Undecaprenyl-diphospho-N-acetylmuramoyl-(N-acetylglucosamine)-L-alanyl-gamma-D-glutamyl-L-lysyl-D-alanyl-D-alanine  (cytosol)

9. Undecaprenyl-diphospho-N-acetylmuramoyl-(N-acetylglucosamine)-, EC 6.3.1.2
   ATP + NH3 + Undecaprenyl-diphospho-N-acetylmuramoyl-(N-acetylglucosamine)-L-alanyl-gamma-D-glutamyl-L-lysyl-D-alanyl-D-alanine -> ADP + Phosphate + H+ + Undecaprenyl-diphospho-N-acetylmuramoyl-(N-acetylglucosamine)-L-alanyl-D-isoglutaminyl-L-lysyl-D-alanyl-D-alanine  (cytosol)

10. L-alanyl-tRNA:undecaprenyl-diphospho-N-acetylmuramoyl-(N-acetylglucosamine)-L-alanyl-gamma-D-glutamyl-L-lysyl-D-alanyl-D-alanine N6-alanyltransferase, EC 2.3.2.10
   Undecaprenyl-diphospho-N-acetylmuramoyl-(N-acetylglucosamine)-L-alanyl-gamma-D-glutamyl-L-lysyl-D-alanyl-D-alanine + L-Alanyl-tRNA <-> tRNA(Ala) + Undecaprenyl-diphospho-N-acetylmuramoyl-(N-acetylglucosamine)-L-alanyl-gamma-D-glutamyl-L-lysyl-(L-alanyl)-D-alanyl-D-alanine  (cytosol)

11. Undecaprenyl-diphosphate phosphohydrolase, EC 3.6.1.27
   H2O + Bactoprenyl diphosphate -> Phosphate + H+ + Undecaprenylphosphate  (cytosol)

12. glycyl-tRNA:undecaprenyl-diphospho-N-acetylmuramoyl-(N-acetylglucosamine)-L-alanyl-D-isoglutaminyl-L-lysyl-(glycyl)-D-alanyl-D-alanine glycyltransferase, EC 2.3.2.-
   2 Glycyl-tRNA(Gly) + Und-PP-MurNAc-(GlcNAc)-L-Ala-D-isoglutaminyl-L-Lys-(Gly)-D-Ala-D-Ala <-> 2 tRNA(Gly) + Und-PP-MurNAc-(GlcNAc)-L-Ala-D-isoglutaminyl-L-Lys-(Gly)3-D-Ala-D-Ala  (cytosol)

13. glycyl-tRNA:undecaprenyl-diphospho-N-acetylmuramoyl-(N-acetylglucosamine)-L-alanyl-D-isoglutaminyl-L-lysyl-(glycyl)3-D-alanyl-D-alanine glycyltransferase, EC 2.3.2.-
   2 Glycyl-tRNA(Gly) + Und-PP-MurNAc-(GlcNAc)-L-Ala-D-isoglutaminyl-L-Lys-(Gly)3-D-Ala-D-Ala <-> Undecaprenyl-diphospho-N-acetylmuramoyl-(N-acetylglucosamine)-L- alanyl-D-isoglutaminyl-L-lysyl-(glycyl)5-D-alanyl-D-alanine + 2 tRNA(Gly)  (cytosol)